SRR9206142.asm1 (Gibbons-Lab/2021_microbiome_course_data): Cofactor and Prosthetic Group Biosynthesis
Organism: an organism or community that the file does not name
127 reactions and 114 genes.
The model file names no subsystems; reactions are grouped by the subsystem or pathway that their identifiers have in BiGG, VMH, KEGG or MetaCyc, so a group may be only a fragment of its pathway.

1. 4-amino-4-deoxychorismate synthase, EC 2.6.1.85
   Chorismate + L-Glutamine -> 4-amino-4-deoxychorismate + L-Glutamate  (cytosol)
   Genes: k141_1014_125 or k141_2284_34 or k141_2284_35 or (k141_1014_125 and k141_2284_35) or (k141_2284_34 and k141_2284_35)

2. 4-aminobenzoate synthase, EC 4.1.3.38
   4-amino-4-deoxychorismate -> 4-Aminobenzoate + H+ + Pyruvate  (cytosol)
   Genes: k141_1014_124 or k141_1014_125 or k141_1987_20 or k141_2284_35

3. Dihydropteroate synthase, EC 2.5.1.15
   4-Aminobenzoate + 6-hydroxymethyl-dihydropterin pyrophosphate -> Dihydropteroate + Diphosphate  (cytosol)
   Genes: k141_1664_47

4. Dihydrofolate synthase, EC 6.3.2.12, 6.3.2.17
   ATP + Dihydropteroate + L-Glutamate -> ADP + 7,8-Dihydrofolate + H+ + Phosphate  (cytosol)
   Genes: k141_1391_37

5. Dihydrofolate reductase, EC 1.5.1.3
   7,8-Dihydrofolate + H+ + Nicotinamide adenine dinucleotide phosphate - reduced <-> Nicotinamide adenine dinucleotide phosphate + 5,6,7,8-Tetrahydrofolate  (cytosol)
   Genes: k141_101_1 or k141_1964_136 or k141_1964_137 or k141_2407_110

6. 1-deoxy-D-xylulose 5-phosphate synthase, EC 2.2.1.7
   Glyceraldehyde 3-phosphate + H+ + Pyruvate -> CO2 + 1-deoxy-D-xylulose 5-phosphate  (cytosol)
   Genes: k141_1459_16 or k141_1559_55

7. 1-deoxy-D-xylulose reductoisomerase, EC 1.1.1.267
   1-deoxy-D-xylulose 5-phosphate + H+ + Nicotinamide adenine dinucleotide phosphate - reduced -> 2-C-methyl-D-erythritol 4-phosphate + Nicotinamide adenine dinucleotide phosphate  (cytosol)
   Genes: k141_1964_39

8. 2-C-methyl-D-erythritol 4-phosphate cytidylyltransferase, EC 2.7.7.60
   2-C-methyl-D-erythritol 4-phosphate + CTP + H+ -> 4-(cytidine 5'-diphospho)-2-C-methyl-D-erythritol + Diphosphate  (cytosol)
   Genes: k141_1002_17 or k141_1002_47

9. 4-(cytidine 5'-diphospho)-2-C-methyl-D-erythritol kinase, EC 2.7.1.148
   4-(cytidine 5'-diphospho)-2-C-methyl-D-erythritol + ATP -> 2-phospho-4-(cytidine 5'-diphospho)-2-C-methyl-D-erythritol + ADP + H+  (cytosol)
   Genes: k141_2921_38

10. 2-C-methyl-D-erythritol 2,4-cyclodiphosphate synthase, EC 4.6.1.12
   2-phospho-4-(cytidine 5'-diphospho)-2-C-methyl-D-erythritol -> 2-C-methyl-D-erythritol 2,4-cyclodiphosphate + CMP  (cytosol)
   Genes: k141_1002_17

11. 2C-methyl-D-erythritol 2,4 cyclodiphosphate dehydratase
   2-C-methyl-D-erythritol 2,4-cyclodiphosphate + Nicotinamide adenine dinucleotide - reduced -> 1-hydroxy-2-methyl-2-(E)-butenyl 4-diphosphate + H2O + Nicotinamide adenine dinucleotide  (cytosol)
   Genes: k141_2365_54

12. 1-hydroxy-2-methyl-2-(E)-butenyl 4-diphosphate reductase (dmpp), EC 1.17.1.2
   1-hydroxy-2-methyl-2-(E)-butenyl 4-diphosphate + H+ + Nicotinamide adenine dinucleotide - reduced -> Dimethylallyl diphosphate + H2O + Nicotinamide adenine dinucleotide  (cytosol)
   Genes: k141_2962_79

13. Dimethylallyltranstransferase, EC 2.5.1.1
   Dimethylallyl diphosphate + Isopentenyl diphosphate -> Geranyl diphosphate + Diphosphate  (cytosol)
   Genes: k141_2942_8 or k141_884_11

14. Geranyltranstransferase, EC 2.5.1.10
   Geranyl diphosphate + Isopentenyl diphosphate -> Farnesyl diphosphate + Diphosphate  (cytosol)
   Genes: k141_2407_180 or k141_2942_8 or k141_884_11

15. Octaprenyl pyrophosphate synthase, EC 2.5.1.90
   Farnesyl diphosphate + 5 Isopentenyl diphosphate -> All-trans-Octaprenyl diphosphate + 5 Diphosphate  (cytosol)
   Genes: k141_884_11

16. 1,4-dihydroxy-2-naphthoate octaprenyltransferase, EC 2.5.1.74
   1,4-Dihydroxy-2-naphthoate + H+ + All-trans-Octaprenyl diphosphate -> 2-Demethylmenaquinol 8 + CO2 + Diphosphate  (cytosol)
   Genes: k141_1964_29

17. S-adenosylmethione:2-demthylmenaquinole methyltransferase (menaquinone 8), EC 2.1.1.163
   2-Demethylmenaquinol 8 + S-Adenosyl-L-methionine -> S-Adenosyl-L-homocysteine + H+ + Menaquinol 8  (cytosol)
   Genes: k141_1109_7

18. Undecaprenyl diphosphate synthase, EC 2.5.1.31
   Farnesyl diphosphate + 8 Isopentenyl diphosphate + H+ -> 8 Diphosphate + Undecaprenyl diphosphate  (cytosol)
   Genes: k141_2407_180 or (k141_2407_180 and k141_884_11)

19. 1-hydroxy-2-methyl-2-(E)-butenyl 4-diphosphate reductase (ipdp), EC 1.17.1.2
   1-hydroxy-2-methyl-2-(E)-butenyl 4-diphosphate + H+ + Nicotinamide adenine dinucleotide - reduced -> H2O + Isopentenyl diphosphate + Nicotinamide adenine dinucleotide  (cytosol)
   Genes: k141_2962_79

20. Pyridoxine 5'-phosphate synthase
   1-deoxy-D-xylulose 5-phosphate + Nicotinamide adenine dinucleotide + O-Phospho-4-hydroxy-L-threonine -> CO2 + 2 H2O + H+ + Nicotinamide adenine dinucleotide - reduced + Pyridoxine 5'-phosphate + Phosphate  (cytosol)
   Genes: k141_2962_118 or (k141_1002_42 and k141_2962_118)

21. Pyridoxine 5'-phosphate oxidase, EC 1.4.3.5
   O2 + Pyridoxine 5'-phosphate -> Hydrogen peroxide + Pyridoxal 5'-phosphate  (cytosol)
   Genes: k141_1207_32

22. D-alanine transaminase
   D-Alanine + Pyridoxal 5'-phosphate -> Pyridoxamine 5'-phosphate + Pyruvate  (cytosol)
   Genes: k141_1819_10

23. Hypothetical enyme, EC 3.1.3.74
   H2O + Pyridoxamine 5'-phosphate -> Phosphate + Pyridoxamine  (cytosol)

24. Pyridoxamine kinase, EC 2.7.1.35
   ATP + Pyridoxamine -> ADP + H+ + Pyridoxamine 5'-phosphate  (cytosol)
   Genes: k141_2096_57

25. Pyridoxamine 5'-phosphate oxidase, EC 1.4.3.5
   H2O + O2 + Pyridoxamine 5'-phosphate -> Hydrogen peroxide + Ammonium + Pyridoxal 5'-phosphate  (cytosol)
   Genes: k141_1207_32

26. Alanine transaminase
   L-Alanine + Pyridoxal 5'-phosphate -> Pyridoxamine 5'-phosphate + Pyruvate  (cytosol)
   Genes: k141_1819_10

27. Thiazole phosphate synthesis
   ATP + L-Cysteine + 1-deoxy-D-xylulose 5-phosphate + L-Tyrosine -> 4-Hydroxy-benzyl alcohol + 4-Methyl-5-(2-phosphoethyl)-thiazole + L-Alanine + AMP + CO2 + H2O + H+ + Diphosphate  (cytosol)
   Genes: k141_1694_10 or k141_2921_10 or k141_2921_13 or k141_939_26 or (k141_2921_13 and k141_939_26) or (k141_2921_10 and k141_2921_12 and k141_2921_13) or (k141_2921_10 and k141_2921_12 and k141_2921_13 and k141_2921_8)

28. Thiamine-phosphate diphosphorylase, EC 2.5.1.3
   2-Methyl-4-amino-5-hydroxymethylpyrimidine diphosphate + 4-Methyl-5-(2-phosphoethyl)-thiazole + H+ -> Diphosphate + Thiamin monophosphate  (cytosol)
   Genes: k141_1014_98 or k141_2921_9

29. Thiamine-phosphate kinase, EC 2.7.4.16
   ATP + Thiamin monophosphate -> ADP + Thiamine diphosphate  (cytosol)
   Genes: k141_1064_19

30. 2-oxoglutarate decarboxylase, EC 4.1.1.71
   2-Oxoglutarate + H+ + Thiamine diphosphate -> CO2 + Succinate semialdehyde-thiamin diphosphate anion  (cytosol)
   Genes: k141_889_79

31. 2-succinyl-6-hydroxy-2,4-cyclohexadiene 1-carboxylate synthase
   Isochorismate + Succinate semialdehyde-thiamin diphosphate anion -> 2-Succinyl-6-hydroxy-2,4-cyclohexadiene-1-carboxylate + Pyruvate + Thiamine diphosphate  (cytosol)
   Genes: k141_889_79

32. O-succinylbenzoate-CoA synthase, EC 4.2.1.113
   2-Succinyl-6-hydroxy-2,4-cyclohexadiene-1-carboxylate -> H2O + O-Succinylbenzoate  (cytosol)

33. O-succinylbenzoate-CoA ligase, EC 6.2.1.26
   ATP + Coenzyme A + O-Succinylbenzoate -> AMP + Diphosphate + O-Succinylbenzoyl-CoA  (cytosol)
   Genes: k141_2225_6

34. 1,4-dihydroxy-2-napthoyl-CoA synthase
   H+ + O-Succinylbenzoyl-CoA -> 1,4-dihydroxy-2-napthoyl-CoA + H2O  (cytosol)
   Genes: k141_889_80

35. 1,4-dihydroxy-2-napthoyl-CoA thioesterase
   1,4-dihydroxy-2-napthoyl-CoA + H2O -> Coenzyme A + 1,4-Dihydroxy-2-naphthoate + H+  (cytosol)
   Genes: k141_889_77

36. Naphthoate synthase, EC 4.1.3.36
   O-Succinylbenzoyl-CoA -> Coenzyme A + 1,4-Dihydroxy-2-naphthoate  (cytosol)
   Genes: k141_889_80

37. Thiamin pyrophosphatase, EC 3.6.1.-, 3.6.1.15
   H2O + Thiamine diphosphate -> H+ + Phosphate + Thiamin monophosphate  (cytosol)
   Genes: k141_2347_13

38. 8-amino-7-oxononanoate synthase, EC 2.3.1.47
   L-Alanine + H+ + Pimeloyl-CoA <-> 8-Amino-7-oxononanoate + CO2 + Coenzyme A  (cytosol)
   Genes: k141_1559_15 or k141_1559_95 or k141_274_5

39. Adenosylmethionine-8-amino-7-oxononanoate transaminase, EC 2.6.1.62
   8-Amino-7-oxononanoate + S-Adenosyl-L-methionine <-> S-Adenosyl-4-methylthio-2-oxobutanoate + 7,8-Diaminononanoate  (cytosol)
   Genes: k141_1559_94

40. Dethiobiotin synthase, EC 6.3.3.3
   ATP + CO2 + 7,8-Diaminononanoate -> ADP + Dethiobiotin + 3 H+ + Phosphate  (cytosol)
   Genes: k141_1559_98

41. Biotin synthase (ala-L producing)
   L-Cysteine + Dethiobiotin <-> L-Alanine + Biotin + 2 H+  (cytosol)
   Genes: k141_1559_94

42. Biotin synthase, EC 2.8.1.6
   Dethiobiotin + 2 Sulfur <-> Biotin + Hydrogen sulfide  (cytosol)
   Genes: k141_1559_94 or k141_1694_9

43. Biotin synthase, EC 2.8.1.6
   S-Adenosyl-L-methionine + Dethiobiotin + Sulfur -> Biotin + 5'-Deoxyadenosine + H+ + L-Methionine  (cytosol)
   Genes: k141_1559_94

44. 5'-deoxyadenosine nuclosidase
   5'-Deoxyadenosine + H2O -> 5'-deoxyribose + Adenine  (cytosol)

45. DTBTST
   2 S-Adenosyl-L-methionine + Dethiobiotin + Sulfur -> Biotin + 2 5'-Deoxyadenosine + 2 L-Methionine  (cytosol)
   Genes: k141_1559_94

46. Glutamyl-tRNA synthetase, EC 6.1.1.17, 6.1.1.24
   ATP + L-Glutamate + TRNA (Glu) -> AMP + L-Glutamyl-tRNA(Glu) + Diphosphate  (cytosol)
   Genes: k141_1391_27 or k141_2040_77

47. Glutamyl-tRNA reductase, EC 1.2.1.70
   L-Glutamyl-tRNA(Glu) + H+ + Nicotinamide adenine dinucleotide phosphate - reduced -> L-Glutamate 1-semialdehyde + Nicotinamide adenine dinucleotide phosphate + TRNA (Glu)  (cytosol)

48. Glutamate-1-semialdehyde aminotransferase, EC 5.4.3.8
   L-Glutamate 1-semialdehyde <-> 5-Amino-4-oxopentanoate  (cytosol)

49. Porphobilinogen synthase, EC 4.2.1.24
   2 5-Amino-4-oxopentanoate -> 2 H2O + H+ + Porphobilinogen  (cytosol)

50. Hydroxymethylbilane synthase, EC 2.5.1.61, 4.3.1.8
   H2O + 4 Porphobilinogen -> Hydroxymethylbilane + 4 Ammonium  (cytosol)

51. Uroporphyrinogen-III synthase, EC 4.2.1.75
   Hydroxymethylbilane -> H2O + Uroporphyrinogen III  (cytosol)

52. Uroporphyrinogen methyltransferase, EC 2.1.1.107
   2 S-Adenosyl-L-methionine + Uroporphyrinogen III -> 2 S-Adenosyl-L-homocysteine + Dihydrosirohydrochlorin + H+  (cytosol)
   Genes: k141_1835_109

53. Sirohydrochlorin dehydrogenase (NAD), EC 1.3.1.76
   Dihydrosirohydrochlorin + Nicotinamide adenine dinucleotide -> H+ + Nicotinamide adenine dinucleotide - reduced + Sirohydrochlorin  (cytosol)
   Genes: k141_1835_109

54. Sirohydrochlorin ferrochelatase, EC 4.99.1.4
   Fe2+ + Sirohydrochlorin -> 3 H+ + Siroheme  (cytosol)
   Genes: k141_1835_109

55. Uroporphyrinogen decarboxylase (uroporphyrinogen III), EC 4.1.1.37
   4 H+ + Uroporphyrinogen III -> 4 CO2 + Coproporphyrinogen III  (cytosol)

56. Coproporphyrinogen oxidase (O2 required), EC 1.3.3.3
   Coproporphyrinogen III + 2 H+ + O2 -> 2 CO2 + 2 H2O + Protoporphyrinogen IX  (cytosol)
   Genes: k141_64_35

57. Protoporphyrinogen oxidase (aerobic), EC 1.3.3.4
   1.5 O2 + Protoporphyrinogen IX -> 3 H2O + Protoporphyrin  (cytosol)
   Genes: k141_2407_177

58. Ferrochelatase, EC 4.99.1.1
   Fe2+ + Protoporphyrin -> 2 H+ + Protoheme  (cytosol)
   Genes: k141_318_80

59. Oxygen Independent coproporphyrinogen-III oxidase, EC 1.3.98.3, 1.3.99.22
   2 S-Adenosyl-L-methionine + Coproporphyrinogen III -> 2 CO2 + 2 5'-Deoxyadenosine + 2 L-Methionine + Protoporphyrinogen IX  (cytosol)
   Genes: k141_400_1 or k141_64_35

60. O-Phospho-4-hydroxy-L-threonine:2-oxoglutarate aminotransferase, EC 2.6.1.52
   L-Glutamate + 2-Oxo-3-hydroxy-4-phosphobutanoate <-> 2-Oxoglutarate + O-Phospho-4-hydroxy-L-threonine  (cytosol)
   Genes: k141_938_106

61. 2-succinyl-5-enolpyruvyl-6-hydroxy-3-cyclohexene-1-carboxylate synthase, EC 2.2.1.9
   2-Oxoglutarate + H+ + Isochorismate -> 2-succinyl-5-enolpyruvyl-6-hydroxy-3-cyclohexene-1-carboxylate + CO2  (cytosol)
   Genes: k141_889_79

62. 2-succinyl-6-hydroxy-2,4-cyclohexadiene 1-carboxylate synthase, EC 4.2.99.20
   2-succinyl-5-enolpyruvyl-6-hydroxy-3-cyclohexene-1-carboxylate -> 2-Succinyl-6-hydroxy-2,4-cyclohexadiene-1-carboxylate + Pyruvate  (cytosol)
   Genes: k141_889_79

63. 4-Hydroxy-L-threonine synthase, EC 4.2.3.1
   H2O + O-Phospho-4-hydroxy-L-threonine -> 4-Hydroxy-L-threonine + Phosphate  (cytosol)
   Genes: k141_1835_44

64. 4-Hydroxy-L-threonine kinase, EC 2.7.1
   4-Hydroxy-L-threonine + ATP -> ADP + H+ + O-Phospho-4-hydroxy-L-threonine  (cytosol)

65. 4-amino-2-methyl-5-phosphomethylpyrimidine synthetase
   5-amino-1-(5-phospho-D-ribosyl)imidazole + H2O + Nicotinamide adenine dinucleotide -> 4-Amino-2-methyl-5-phosphomethylpyrimidine + 2 Formate + 3 H+ + Nicotinamide adenine dinucleotide - reduced  (cytosol)
   Genes: k141_2921_11

66. Phosphomethylpyrimidine kinase, EC 2.7.4.7
   4-Amino-2-methyl-5-phosphomethylpyrimidine + ATP -> 2-Methyl-4-amino-5-hydroxymethylpyrimidine diphosphate + ADP  (cytosol)
   Genes: k141_1014_98 or k141_2096_57

67. Aspartate 1-decarboxylase, EC 4.1.1.11, 4.1.1.15
   L-Aspartate + H+ -> Beta-Alanine + CO2  (cytosol)
   Genes: k141_2407_47 or k141_2962_34

68. Pantothenate synthase, EC 6.3.2.1
   Beta-Alanine + ATP + (R)-Pantoate -> AMP + H+ + (R)-Pantothenate + Diphosphate  (cytosol)
   Genes: k141_2962_33

69. L-aspartate oxidase
   L-Aspartate + Ubiquinone-8 -> H+ + Iminoaspartate + Ubiquinol-8  (cytosol)
   Genes: k141_2347_73

70. Quinolinate synthase, EC 2.5.1.72
   Dihydroxyacetone phosphate + Iminoaspartate -> 2 H2O + Phosphate + Quinolinate  (cytosol)
   Genes: k141_2347_15

71. Nicotinate-nucleotide diphosphorylase (carboxylating), EC 2.4.2.19
   2 H+ + 5-Phospho-alpha-D-ribose 1-diphosphate + Quinolinate -> CO2 + Nicotinate D-ribonucleotide + Diphosphate  (cytosol)
   Genes: k141_1207_19

72. L-aspartate oxidase
   L-Aspartate + Menaquinone 8 -> H+ + Iminoaspartate + Menaquinol 8  (cytosol)
   Genes: k141_2347_73

73. L-aspartate oxidase, EC 1.5.99
   L-Aspartate + Fumarate -> H+ + Iminoaspartate + Succinate  (cytosol)
   Genes: k141_2347_73

74. L-aspartate oxidase, EC 1.4.3.16
   L-Aspartate + O2 -> Hydrogen peroxide + H+ + Iminoaspartate  (cytosol)
   Genes: k141_2347_73

75. 6-carboxyhexanoate-CoA ligase, EC 6.2.1.14
   ATP + Coenzyme A + Pimelate -> AMP + Pimeloyl-CoA + Diphosphate  (cytosol)

76. 3,4-Dihydroxy-2-butanone-4-phosphate synthase, EC 4.1.99.12
   D-Ribulose 5-phosphate -> 3,4-dihydroxy-2-butanone 4-phosphate + Formate  (cytosol)
   Genes: k141_1835_30

77. Riboflavin synthase, EC 2.5.1.78, 2.5.1.9
   4-(1-D-Ribitylamino)-5-aminouracil + 3,4-dihydroxy-2-butanone 4-phosphate -> 6,7-Dimethyl-8-(1-D-ribityl)lumazine + 2 H2O + Phosphate  (cytosol)
   Genes: k141_1391_21 or k141_2962_12 or (k141_1391_21 and k141_2962_12)

78. Riboflavin synthase, EC 2.5.1.9
   2 6,7-Dimethyl-8-(1-D-ribityl)lumazine -> 4-(1-D-Ribitylamino)-5-aminouracil + Riboflavin C17H20N4O6  (cytosol)
   Genes: k141_1391_21 or k141_2962_12 or (k141_1391_21 and k141_2962_12)

79. Riboflavin kinase, EC 2.7.1.26
   ATP + Riboflavin C17H20N4O6 -> ADP + FMN C17H19N4O9P + H+  (cytosol)
   Genes: k141_2407_26 or k141_2562_1

80. FMN adenylyltransferase, EC 2.7.7.2
   ATP + FMN C17H19N4O9P + H+ -> Flavin adenine dinucleotide oxidized + Diphosphate  (cytosol)
   Genes: k141_2407_26 or k141_2562_1

81. FMN reductase, EC 1.5.1.-, 1.5.1.38, 1.5.1.39
   FMN C17H19N4O9P + H+ + Nicotinamide adenine dinucleotide phosphate - reduced -> Reduced FMN + Nicotinamide adenine dinucleotide phosphate  (cytosol)
   Genes: k141_1559_60 or k141_2284_50

82. 2,3-dihydroxybenzoylserine hydrolase
   2,3-dihydroxybenzoylserine + H2O -> 2,3-Dihydroxybenzoate + L-Serine  (cytosol)

83. 2,3-dihydro-2,3-dihydroxybenzoate dehydrogenase, EC 1.3.1.28
   2,3-Dihydro-2,3-dihydroxybenzoate + Nicotinamide adenine dinucleotide <-> 2,3-Dihydroxybenzoate + H+ + Nicotinamide adenine dinucleotide - reduced  (cytosol)
   Genes: k141_2407_110

84. 1-Deoxy-D-xylulose kinase, EC 2.7.1
   ATP + 1-deoxy-D-xylulose -> ADP + 1-deoxy-D-xylulose 5-phosphate + H+  (cytosol)
   Genes: k141_1014_96

85. Erythrose 4-phosphate dehydrogenase, EC 1.2.1.72
   D-Erythrose 4-phosphate + H2O + Nicotinamide adenine dinucleotide <-> 4-Phospho-D-erythronate + 2 H+ + Nicotinamide adenine dinucleotide - reduced  (cytosol)
   Genes: k141_2962_22

86. Erythronate 4-phosphate (4per) dehydrogenase, EC 1.1.1.290
   4-Phospho-D-erythronate + Nicotinamide adenine dinucleotide <-> H+ + Nicotinamide adenine dinucleotide - reduced + 2-Oxo-3-hydroxy-4-phosphobutanoate  (cytosol)
   Genes: k141_1207_30 or k141_3037_69

87. GDP diphosphokinase, EC 2.7.6.5
   ATP + GDP -> AMP + H+ + Guanosine 3',5'-bis(diphosphate)  (cytosol)
   Genes: k141_2072_9 or k141_790_84

88. Guanosine-3',5'-bis(diphosphate) 3'-diphosphatase, EC 3.1.7.2
   H2O + Guanosine 3',5'-bis(diphosphate) -> GDP + Diphosphate  (cytosol)
   Genes: k141_2072_9 or k141_2962_85

89. Glutathione oxidoreductase, EC 1.8.1.7
   Oxidized glutathione + H+ + Nicotinamide adenine dinucleotide phosphate - reduced <-> 2 Reduced glutathione + Nicotinamide adenine dinucleotide phosphate  (cytosol)
   Genes: k141_1356_41 or k141_2040_86 or k141_2365_27

90. Formaldehyde glutathione ligase (spontaneous), EC 4.4.1.22
   Formaldehyde + Reduced glutathione <-> Hydroxymethylglutathione  (cytosol)
   Genes: none (spontaneous)

91. Formaldehyde dehydrogenase, EC 1.1.1.284
   Hydroxymethylglutathione + Nicotinamide adenine dinucleotide <-> S-Formylglutathione + H+ + Nicotinamide adenine dinucleotide - reduced  (cytosol)
   Genes: k141_318_12 or k141_914_97

92. S-Formylglutathione hydralase, EC 3.1.2.12
   S-Formylglutathione + H2O -> Formate + Reduced glutathione + H+  (cytosol)
   Genes: k141_3068_12

93. Glutathione hydralase (periplasmic), EC 3.4.19.13
   Reduced glutathione + H2O -> Cys Gly + L-Glutamate  (periplasm)

94. GTP cyclohydrolase I, EC 3.5.4.16
   GTP + H2O -> 2-Amino-4-hydroxy-6-(erythro-1,2,3-trihydroxypropyl)dihydropteridine triphosphate + Formate + H+  (cytosol)
   Genes: k141_1002_55

95. Dihydroneopterin triphosphate pyrophosphatase, EC 3.6.1.67
   2-Amino-4-hydroxy-6-(erythro-1,2,3-trihydroxypropyl)dihydropteridine triphosphate + H2O -> Dihydroneopterin monophosphate + H+ + Diphosphate  (cytosol)
   Genes: k141_1694_20 or k141_2225_83 or k141_920_2 or k141_938_90

96. Dihydroneopterin monophosphate dephosphorylase, EC 3.6.1.-
   Dihydroneopterin monophosphate + H2O -> Dihydroneopterin + Phosphate  (cytosol)
   Genes: k141_1694_20 or k141_920_2 or k141_938_90

97. Dihydroneopterin aldolase reversible, EC 4.1.2.25
   Dihydroneopterin <-> 6-hydroxymethyl dihydropterin + Glycolaldehyde  (cytosol)
   Genes: k141_1207_137

98. 6-hydroxymethyl-dihydropterin pyrophosphokinase, EC 2.7.6.3
   6-hydroxymethyl dihydropterin + ATP -> 6-hydroxymethyl-dihydropterin pyrophosphate + AMP + H+  (cytosol)
   Genes: k141_1664_47 or k141_2347_100

99. GTP cyclohydrolase II (25drapp), EC 3.5.4.25
   GTP + 3 H2O -> 2,5-Diamino-6-(ribosylamino)-4-(3H)-pyrimidinone 5'-phosphate + Formate + 2 H+ + Diphosphate  (cytosol)
   Genes: k141_1835_30

100. Diaminohydroxyphosphoribosylaminopryrimidine deaminase (25drapp), EC 3.5.4.26
   2,5-Diamino-6-(ribosylamino)-4-(3H)-pyrimidinone 5'-phosphate + H2O + H+ -> 5-Amino-6-(5'-phosphoribosylamino)uracil + Ammonium  (cytosol)
   Genes: k141_2407_178

101. 5-amino-6-(5-phosphoribosylamino)uracil reductase, EC 1.1.1.193
   5-Amino-6-(5'-phosphoribosylamino)uracil + H+ + Nicotinamide adenine dinucleotide phosphate - reduced -> 5-Amino-6-(5'-phosphoribitylamino)uracil + Nicotinamide adenine dinucleotide phosphate  (cytosol)
   Genes: k141_2407_178

102. Pyrimidine phosphatase, EC 3.1.3.-, 3.1.3.104
   5-Amino-6-(5'-phosphoribitylamino)uracil + H2O -> 4-(1-D-Ribitylamino)-5-aminouracil + Phosphate  (cytosol)
   Genes: k141_1459_66 or (k141_1391_21 and k141_2962_12)

103. GTP diphosphokinase, EC 2.7.6.5
   ATP + GTP -> AMP + Guanosine 3'-diphosphate 5'-triphosphate + H+  (cytosol)
   Genes: k141_2072_9 or k141_790_84

104. Guanosine 3'-diphosphate 5'-triphosphate 3'-diphosphatase, EC 3.1.7.2
   Guanosine 3'-diphosphate 5'-triphosphate + H2O -> GTP + Diphosphate  (cytosol)
   Genes: k141_2072_9 or k141_2962_85

105. Hydroxyethylthiazole kinase, EC 2.7.1.50
   4-Methyl-5-(2-hydroxyethyl)-thiazole + ATP -> 4-Methyl-5-(2-phosphoethyl)-thiazole + ADP + H+  (cytosol)
   Genes: k141_1694_10 or k141_2921_9

106. Hydroxymethylpyrimidine kinase (ATP), EC 2.7.1.49
   4-Amino-5-hydroxymethyl-2-methylpyrimidine + ATP -> 4-Amino-2-methyl-5-phosphomethylpyrimidine + ADP + H+  (cytosol)
   Genes: k141_1014_98

107. Isochorismate synthase, EC 5.4.4.2
   Chorismate <-> Isochorismate  (cytosol)
   Genes: k141_889_78 or k141_889_79

108. Isochorismatase, EC 3.3.2.1
   H2O + Isochorismate -> 2,3-Dihydro-2,3-dihydroxybenzoate + Pyruvate  (cytosol)

109. Lipoate-ATP adenylate transferase, EC 2.7.7.63, 6.3.1.20
   ATP + Lipoate + H+ -> Lipoyl-AMP + Diphosphate  (cytosol)
   Genes: k141_1839_26

110. Lipoyl-adenylate protein ligase
   Lipoyl-AMP -> AMP + Lipoate (protein bound)  (cytosol)
   Genes: k141_1839_26

111. 3-methyl-2-oxobutanoate hydroxymethyltransferase, EC 2.1.2.11
   3-Methyl-2-oxobutanoate + H2O + 5,10-Methylenetetrahydrofolate -> 2-Dehydropantoate + 5,6,7,8-Tetrahydrofolate  (cytosol)
   Genes: k141_790_86

112. 2-dehydropantoate 2-reductase, EC 1.1.1.169
   2-Dehydropantoate + H+ + Nicotinamide adenine dinucleotide phosphate - reduced -> Nicotinamide adenine dinucleotide phosphate + (R)-Pantoate  (cytosol)
   Genes: k141_1726_9

113. NAD diphosphatase, EC 3.6.1.22, 3.6.1.9
   H2O + Nicotinamide adenine dinucleotide -> AMP + 2 H+ + NMN  (cytosol)
   Genes: k141_1207_1 or k141_2389_2 or k141_274_30

114. Nicotinamide-nucleotide adenylyltransferase, EC 2.7.7.1, 2.7.7.18
   ATP + H+ + NMN -> Nicotinamide adenine dinucleotide + Diphosphate  (cytosol)
   Genes: k141_1964_31

115. Nicotinamide-nucleotide amidase, EC 3.5.1.42
   H2O + NMN -> Ammonium + Nicotinate D-ribonucleotide  (cytosol)
   Genes: k141_874_16

116. NAD kinase, EC 2.7.1.23
   ATP + Nicotinamide adenine dinucleotide -> ADP + H+ + Nicotinamide adenine dinucleotide phosphate  (cytosol)
   Genes: k141_1002_41

117. NAD nucleosidase, EC 3.2.2.5, 3.2.2.6, 3.5.1.-
   H2O + Nicotinamide adenine dinucleotide -> ADPribose + H+ + Nicotinamide  (cytosol)

118. Nicotinamidase, EC 3.5.1.19
   H2O + Nicotinamide -> Nicotinate + Ammonium  (cytosol)
   Genes: k141_1835_85

119. Nicotinic acid mononucleotide pyrophosphorylase, EC 6.3.4.21
   ATP + H2O + Nicotinate + 5-Phospho-alpha-D-ribose 1-diphosphate -> ADP + Nicotinate D-ribonucleotide + Phosphate + Diphosphate  (cytosol)
   Genes: k141_1964_13

120. NAD synthase (nh3), EC 6.3.1.5, 6.3.5.1
   ATP + Deamino-NAD+ + Ammonium -> AMP + H+ + Nicotinamide adenine dinucleotide + Diphosphate  (cytosol)
   Genes: k141_860_40

121. Phosphopantothenate-cysteine ligase, EC 6.3.2.5
   D-4'-Phosphopantothenate + CTP + L-Cysteine -> N-((R)-4-Phosphopantothenoyl)-L-cysteine + CMP + H+ + Diphosphate  (cytosol)
   Genes: k141_1559_6

122. Phosphopantothenoylcysteine decarboxylase, EC 4.1.1.36
   N-((R)-4-Phosphopantothenoyl)-L-cysteine + H+ -> CO2 + Pantetheine 4'-phosphate  (cytosol)
   Genes: k141_1559_6

123. Pantetheine-phosphate adenylyltransferase, EC 2.7.7.3
   ATP + H+ + Pantetheine 4'-phosphate -> Dephospho-CoA + Diphosphate  (cytosol)
   Genes: k141_2318_67 or k141_2380_59

124. Dephospho-CoA kinase, EC 2.7.1.24
   ATP + Dephospho-CoA -> ADP + Coenzyme A + H+  (cytosol)
   Genes: k141_2000_52

125. Pyridoxine kinase, EC 2.7.1.35
   ATP + Pyridoxine -> ADP + H+ + Pyridoxine 5'-phosphate  (cytosol)
   Genes: k141_2096_57

126. L threonine phosphate decarboxylase, EC 4.1.1.81
   H+ + L-Threonine O-3-phosphate -> D-1-Aminopropan-2-ol O-phosphate + CO2  (cytosol)
   Genes: k141_2107_1 or k141_3037_79 or k141_860_37

127. Tyrosine lyase, EC 4.1.99.19
   S-Adenosyl-L-methionine + Nicotinamide adenine dinucleotide phosphate - reduced + L-Tyrosine -> P-Cresol + 5'-Deoxyadenosine + Dehydroglycine + H+ + L-Methionine + Nicotinamide adenine dinucleotide phosphate  (cytosol)
   Genes: k141_2921_10

Genes: k141_1835_44, k141_1014_124, k141_1014_125, k141_1987_20, k141_2284_35, k141_2284_34, k141_1819_10, k141_1559_94, k141_1109_7, k141_2921_11, k141_1559_15, k141_1559_95, k141_274_5, k141_2407_178, k141_2407_47, k141_2962_34, k141_2347_73, k141_1694_9, k141_2921_38, k141_64_35, k141_400_1, k141_1835_30, k141_1559_98, k141_2407_110, k141_101_1, k141_1964_136, k141_1964_137, k141_1391_37, k141_1964_29, k141_889_80, k141_889_77, k141_1207_137, k141_1664_47, k141_2942_8, k141_884_11, k141_2962_79, k141_1694_20, k141_920_2, k141_938_90, k141_2225_83, k141_2000_52, k141_1726_9, k141_1964_39, k141_1459_16, k141_1559_55, k141_1014_96, k141_2962_22, k141_318_12, k141_914_97, k141_318_80, k141_2407_26, k141_2562_1, k141_1559_60, k141_2284_50, k141_2072_9, k141_790_84, k141_2962_85, k141_1391_27, k141_2040_77, k141_2407_180, k141_1356_41, k141_2040_86, k141_2365_27, k141_1002_55, k141_1694_10, k141_2921_9, k141_1014_98, k141_2347_100, k141_889_78, k141_889_79, k141_1839_26, k141_2365_54, k141_1002_17, k141_1002_47, k141_790_86, k141_1207_1, k141_2389_2, k141_274_30, k141_1002_41, k141_860_40, k141_1964_13, k141_1964_31, k141_874_16, k141_1835_85, k141_1207_19, k141_938_106, k141_2962_33, k141_1207_32, k141_2962_118, k141_1002_42, k141_1207_30, k141_3037_69, k141_1459_66, k141_1391_21, k141_2962_12, k141_2096_57, k141_1559_6, k141_2407_177, k141_2318_67, k141_2380_59, k141_2347_15, k141_3068_12, k141_1835_109, k141_2225_6, k141_2347_13, k141_2107_1, k141_3037_79, k141_860_37, k141_2921_10, k141_2921_13, k141_939_26, k141_2921_12, k141_2921_8, k141_1064_19